One subsystem of Model Exported from COBRA Toolbox (emilpaulitz/PCM), a genome-scale metabolic model of Arabidopsis thaliana: 5 reactions and 9 genes.

1. rxn07456, EC 6.3.5.5
   2 Adenosine 5-triphosphate + Ammonia + Bicarbonate -> 2 Adenosine 5-diphosphate + Orthophosphate + 2 H+, proton + Carbamoyl phosphate  (chloroplast)
   Genes: LOC120002997 or lcl_NC_052233.1_prot_XP_038723528.1_945 or lcl_NC_052233.1_prot_XP_038723533.1_946 or lcl_NC_052233.1_prot_XP_038723542.1_947

2. 2-(Nomega-L-arginino)succinate arginine-lyase (fumarate-forming), EC 4.3.2.1
   N-(L-Arginino)succinate <-> L-Arginine + 2 H+, proton + Fumarate  (chloroplast)
   Genes: LOC120011568

3. L-arginine amidinohydrolase, EC 3.5.3.1
   H2O, water + L-Arginine <-> L-Ornithine + Urea  (chloroplast)
   Genes: ARGAH2
   Note: Imported from aragem model, gpr from Uniprot

4. Carbamoyl-phosphate:L-ornithine carbamoyltransferase, EC 2.1.3.3
   L-Ornithine + Carbamoyl phosphate <-> Orthophosphate + L-Citrulline  (chloroplast)
   Genes: LOC120008624

5. L-Citrulline:L-aspartate ligase (AMP-forming), EC 6.3.4.5
   Adenosine 5-triphosphate + Aspartate + L-Citrulline -> Diphosphate, Pyrophosphate + Adenosine 5-monophosphate + N-(L-Arginino)succinate  (chloroplast)
   Genes: LOC119988906 or LOC120004805

Genes: LOC120011568, LOC120008624, LOC119988906, LOC120004805, LOC120002997, lcl_NC_052233.1_prot_XP_038723528.1_945, lcl_NC_052233.1_prot_XP_038723533.1_946, lcl_NC_052233.1_prot_XP_038723542.1_947, ARGAH2

Subsystem: MetaCyc:urea cycle